One subsystem of Escherichia_coli_K12_SEED_model (yw595/SEED), a genome-scale metabolic model of Escherichia coli K-12: 3 reactions and 2 genes.

reaction | equation | compartment | EC | gene rule | PMID
D-Galactonate hydro-lyase | D-Galactonate -> H2O + 2-Dehydro-3-deoxy-D-galactonate | cytosol | 4.2.1.6 | peg.3628 | -
ATP:2-dehydro-3-deoxy-galactonokinase | ATP + 2-Dehydro-3-deoxy-D-galactonate <-> ADP + 2-Dehydro-3-deoxy-D-galactonate 6-phosphate | cytosol | 2.7.1.178, 2.7.1.58 | peg.3629 | -
2-Dehydro-3-deoxy-D-galactonate-6-phosphate | 2-Dehydro-3-deoxy-D-galactonate 6-phosphate <-> Pyruvate + Glyceraldehyde3-phosphate | cytosol | 4.1.2.21, 4.1.2.55 | peg.3628 | -

Subsystem: D-galactonate catabolism